Thiamine Metabolism in Saccharomyces cerevisiae S288C
Subsystem of iND750_with_groups (cnapy-org/metabolic-pathway-maps), a genome-scale metabolic model of Saccharomyces cerevisiae S288C. It holds 14 reactions and 6 genes.

reaction | equation | compartment | EC | gene rule | PMID
Thiamin phosphatase  extracellular | H2O + Thiamin monophosphate -> Phosphate + Thiamin | extracellular space | 3.1.3.2 | PHO3 [YBR092C] | -
Thiamin diphosphatase  extracellular | Thiamine diphosphate + 2 H2O -> Thiamin + H+ + 2 Phosphate | extracellular space | 3.1.3.2 | PHO3 [YBR092C] | -
Thiazole phosphate synthesis  xylulose 5 phosphate   yeast specific | D-Xylulose 5-phosphate + O Acetyl L homoserine + H+ + Glycine + L-Cysteine -> Acetate + 4-Methyl-5-(2-phosphoethyl)-thiazole + CO2 + Ammonium + Pyruvate + 4-Aminobutanoate + 3 H2O | cytosol | - | - | -
Thiamine-phosphate diphosphorylase | 4-Methyl-5-(2-phosphoethyl)-thiazole + H+ + 2-Methyl-4-amino-5-hydroxymethylpyrimidine diphosphate -> Diphosphate + Thiamin monophosphate | cytosol | 2.5.1.3 | THI6 [YPL214C] | -
Thiamin phosphatase | H2O + Thiamin monophosphate -> Thiamin + Phosphate | cytosol | 3.1.3.2 | - | -
Thiaminase | H2O + Thiamin -> 4-Methyl-5-(2-hydroxyethyl)-thiazole + H+ + 4-Amino-5-hydroxymethyl-2-methylpyrimidine | cytosol | 3.5.99.2 | - | -
Hydroxymethylpyrimidine kinase (ATP) | ATP + 4-Amino-5-hydroxymethyl-2-methylpyrimidine -> ADP + H+ + 4-Amino-2-methyl-5-phosphomethylpyrimidine | cytosol | 2.7.1.49 | THI21 [YPL258C] or THI20 [YOL055C] or THI22 [YPR121W] | -
Phosphomethylpyrimidine kinase | ATP + 4-Amino-2-methyl-5-phosphomethylpyrimidine -> ADP + 2-Methyl-4-amino-5-hydroxymethylpyrimidine diphosphate | cytosol | 2.7.4.7 | THI21 [YPL258C] or THI20 [YOL055C] | -
Hydroxyethylthiazole kinase | 4-Methyl-5-(2-hydroxyethyl)-thiazole + ATP -> ADP + H+ + 4-Methyl-5-(2-phosphoethyl)-thiazole | cytosol | 2.7.1.50 | THI6 [YPL214C] | -
Thiamine diphosphokinase | Thiamin + ATP -> H+ + Thiamine diphosphate + AMP | cytosol | 2.7.6.2 | THI80 [YOR143C] | -
Thiamine diphosphate kinase | ATP + Thiamine diphosphate -> ADP + Thiamin triphosphate | cytosol | 2.7.4.15, 2.7.6.2 | THI80 [YOR143C] | -
Thiamine-phosphate kinase | Thiamin monophosphate + ATP <-> ADP + Thiamine diphosphate | cytosol | 2.7.4.16 | - | -
Thiazole phosphate synthesis  ribose 5 phosphate   yeast specifc | O Acetyl L homoserine + H+ + Alpha-D-Ribose 5-phosphate + Glycine + L-Cysteine -> Acetate + CO2 + 4-Methyl-5-(2-phosphoethyl)-thiazole + Pyruvate + Ammonium + 4-Aminobutanoate + 3 H2O | cytosol | - | - | -
4 amino 5 hydroxymethyl 2 methylpyrimidine synthetase | 2 H+ + 5-amino-1-(5-phospho-D-ribosyl)imidazole -> Glycolaldehyde + Phosphate + 4-Amino-5-hydroxymethyl-2-methylpyrimidine | cytosol | - | - | -